Pathway: 2-Oxocarboxylic acid metabolism - Gemella sp. ND 6198
KEGG pathway geq01210
Organism: Gemella sp. ND 6198 (Prokaryotes > Bacteria > Bacilli > Gemella)
Projected from a reference pathway through KEGG orthologs, so not all of it need apply to this organism.
Only part of this genome's gene assignments is listed here.
Class: Pathway map

[Reactions]
- 4-Phospho-L-aspartate => L-Aspartate 4-semialdehyde. L-Aspartate 4-semialdehyde + Orthophosphate + NADP+ <=> 4-Phospho-L-aspartate + NADPH + H+ (R02291, EC 1.2.1.11). Catalysed by aspartate-semialdehyde dehydrogenase: asd (CG018_03505).
- 2-Oxoglutarate => Succinyl-CoA. 2 Reduced ferredoxin + Succinyl-CoA + CO2 + 2 H+ <=> 2 Oxidized ferredoxin + 2-Oxoglutarate + CoA (R01197, EC 1.2.7.11, 1.2.7.3). Catalysed by 2-oxoglutarate/2-oxoacid ferredoxin oxidoreductase subunit alpha: CG018_08185; 2-oxoglutarate/2-oxoacid ferredoxin oxidoreductase subunit beta: CG018_08180.
- 2-Oxoglutarate => Succinyl-CoA. 2-Oxoglutarate + CoA + NAD+ <=> Succinyl-CoA + CO2 + NADH + H+ (R08549, EC 1.2.1.105). Catalysed by dihydrolipoyl dehydrogenase: lpdA (CG018_01235), lpdA (CG018_06935).
- 2-Oxoadipate => Glutaryl-CoA. 2-Oxoadipate + CoA + NAD+ <=> Glutaryl-CoA + CO2 + NADH + H+ (R01933, EC 1.2.1.-). Catalysed by dihydrolipoyl dehydrogenase: lpdA.
- Pyruvate => Acetyl-CoA. Pyruvate + CoA + NAD+ <=> Acetyl-CoA + CO2 + NADH + H+ (R00209, EC 1.2.1.104). Catalysed by pyruvate dehydrogenase E1 component subunit alpha: CG018_01250, pdhA (CG018_06920); pyruvate dehydrogenase E1 component subunit beta: CG018_01245, CG018_06925; dihydrolipoyl dehydrogenase: lpdA; pyruvate dehydrogenase E2 component (dihydrolipoyllysine-residue acetyltransferase): CG018_01240, CG018_06930.
- Pyruvate => Acetyl-CoA. 2 Reduced ferredoxin + Acetyl-CoA + CO2 + 2 H+ <=> 2 Oxidized ferredoxin + Pyruvate + CoA (R01196, EC 1.2.7.11). Catalysed by 2-oxoglutarate/2-oxoacid ferredoxin oxidoreductase subunit alpha: CG018_08185; 2-oxoglutarate/2-oxoacid ferredoxin oxidoreductase subunit beta: CG018_08180.
- 3-Methyl-2-oxobutanoic acid => 2-Methylpropanoyl-CoA. 3-Methyl-2-oxobutanoic acid + CoA + NAD+ <=> 2-Methylpropanoyl-CoA + CO2 + NADH + H+ (R01210, EC 1.2.1.25). Catalysed by dihydrolipoyl dehydrogenase: lpdA.
- (S)-3-Methyl-2-oxopentanoic acid => (S)-2-Methylbutanoyl-CoA. (S)-3-Methyl-2-oxopentanoic acid + CoA + NAD+ <=> (S)-2-Methylbutanoyl-CoA + CO2 + NADH + H+ (R03171, EC 1.2.1.25). Catalysed by dihydrolipoyl dehydrogenase: lpdA.
- 4-Methyl-2-oxopentanoate => 3-Methylbutanoyl-CoA. 4-Methyl-2-oxopentanoate + CoA + NAD+ <=> 3-Methylbutanoyl-CoA + CO2 + NADH + H+ (R01651, EC 1.2.1.25). Catalysed by dihydrolipoyl dehydrogenase: lpdA.

[Modules complete in this genome]
- Pyruvate oxidation, pyruvate => acetyl-CoA (M00307)
